# Cardiolipin Biosynthesis CL(i-13:0/i-20:0/i-18:0/i-12:0) (SMP0059734, PW060678)

Organism: Homo sapiens
Category: Disease

## Summary
Cardiolipin (CL) is an important component of the inner mitochondrial membrane where it constitutes about 20% of the total lipid composition. It is essential for the optimal function of numerous enzymes that are involved in mitochondrial energy metabolism. (Wikipedia) Cardiolipin biosynthesis occurs mainly in the mitochondria, but there also exists an alternative synthesis route for CDP-diacylglycerol that takes place in the endoplasmic reticulum. This second route may supplement this pathway. All membrane-localized enzymes are coloured dark green in the image. First, dihydroxyacetone phosphate (or glycerone phosphate) from glycolysis is used by the cytosolic enzyme glycerol-3-phosphate dehydrogenase [NAD(+)] to synthesize sn-glycerol 3-phosphate. Second, the mitochondrial outer membrane enzyme glycerol-3-phosphate acyltransferase esterifies an acyl-group to the sn-1 position of sn-glycerol 3-phosphate to form 1-acyl-sn-glycerol 3-phosphate (lysophosphatidic acid or LPA). Third, the enzyme 1-acyl-sn-glycerol-3-phosphate acyltransferase converts LPA into phosphatidic acid (PA or 1,2-diacyl-sn-glycerol 3-phosphate) by esterifying an acyl-group to the sn-2 position of the glycerol backbone. PA is then transferred to the inner mitochondrial membrane to continue cardiolipin synthesis. Fourth, magnesium-dependent phosphatidate cytidylyltransferase catalyzes the conversion of PA into CDP-diacylglycerol. Fifth, CDP-diacylglycerol--glycerol-3-phosphate 3-phosphatidyltransferase synthesizes phosphatidylglycerophosphate (PGP). Sixth, phosphatidylglycerophosphatase and protein-tyrosine phosphatase dephosphorylates PGP to form phosphatidylglycerol (PG). Last, cardiolipin synthase catalyzes the synthesis of cardiolipin by transferring a phosphatidyl group from a second CDP-diacylglycerol to PG. It requires a divalent metal cation cofactor. Newly synthesized cardiolipins undergo remodeling, a process carried out by the enzyme tafazzin. A mutated tafazzin gene disrupts this post-synthetic remodeling and causes Barth syndrome (BTHS), an X-linked human disease (PMID: 16973164). BTHS patients seem to lack acyl specificity and consequently, many potential cardiolipin species can exist (PMID: 16226238).

## Proteins
Phosphatidate cytidylyltransferase 2 (CDS2, O95674); Cardiolipin synthase (CRLS1, Q9UJA2); CDP-diacylglycerol--glycerol-3-phosphate 3-phosphatidyltransferase, mitochondrial (PGS1, Q32NB8); Glycerol-3-phosphate acyltransferase 1, mitochondrial (GPAM, Q9HCL2); Glycerol-3-phosphate dehydrogenase [NAD(+)], cytoplasmic (GPD1, P21695); Phosphatidylglycerophosphatase and protein-tyrosine phosphatase 1 (PTPMT1, Q8WUK0); 1-acyl-sn-glycerol-3-phosphate acyltransferase epsilon (AGPAT5, Q9NUQ2)

## Metabolites
CDP-DG(i-13:0/i-20:0); CDP-DG(i-18:0/i-12:0); CL(i-13:0/i-20:0/i-18:0/i-12:0); Coenzyme A; Cytidine monophosphate; Cytidine triphosphate; Dihydroxyacetone phosphate; Glycerol 3-phosphate; Hydrogen Ion; Isoeicosanoyl-CoA; Isotridecanoyl-CoA; LPA(i-13:0/0:0); NAD; NADH; PA(i-13:0/i-20:0); PG(i-13:0/i-20:0); PGP(i-13:0/i-20:0); Phosphate; Pyrophosphate; Water

## Reactions
1. NADH + Dihydroxyacetone phosphate + Hydrogen Ion => NAD + Glycerol 3-phosphate; catalysed by Glycerol-3-phosphate dehydrogenase [NAD(+)], cytoplasmic (GPD1)
2. Isotridecanoyl-CoA + Glycerol 3-phosphate => Coenzyme A + LPA(i-13:0/0:0); catalysed by Glycerol-3-phosphate acyltransferase 1, mitochondrial (GPAM)
3. LPA(i-13:0/0:0) + Isoeicosanoyl-CoA => Coenzyme A + PA(i-13:0/i-20:0); catalysed by 1-acyl-sn-glycerol-3-phosphate acyltransferase epsilon (AGPAT5)
4. Cytidine triphosphate + PA(i-13:0/i-20:0) => CDP-DG(i-13:0/i-20:0) + Pyrophosphate; catalysed by Phosphatidate cytidylyltransferase 2 (CDS2); EC 2.7.7.41
5. CDP-DG(i-13:0/i-20:0) + Glycerol 3-phosphate => Cytidine monophosphate + PGP(i-13:0/i-20:0); catalysed by CDP-diacylglycerol--glycerol-3-phosphate 3-phosphatidyltransferase, mitochondrial (PGS1); EC 2.7.8.5
6. Water + PGP(i-13:0/i-20:0) => PG(i-13:0/i-20:0) + Phosphate; catalysed by Phosphatidylglycerophosphatase and protein-tyrosine phosphatase 1 (PTPMT1)
7. PG(i-13:0/i-20:0) + CDP-DG(i-18:0/i-12:0) => Cytidine monophosphate + CL(i-13:0/i-20:0/i-18:0/i-12:0); catalysed by Cardiolipin synthase (CRLS1)

## Linked pathways
Glycolysis via Dihydroxyacetone phosphate

## References
PMID 16678169, PMID 21173190, PMID 22409430, PMID 18238778, PMID 16460752, PMID 24549054, PMID 7772607, PMID 14702039, PMID 17974005